Organism: Homo sapiens
Category: Metabolic

Summary
A triglyceride (TG, triacylglycerol, TAG, or triacylglyceride) is an ester derived from glycerol and three fatty acids. Triglycerides are the main constituents of body fat in humans and other animals, as well as vegetable fat. They are also present in the blood to enable the bidirectional transference of adipose fat and blood glucose from the liver, and are a major component of human skin oils. (Wikipedia) De novo biosynthesis of triglycerides is also known as the phosphatidic acid pathway, and it is mainly associated with the liver and adipose tissue. All membrane-localized enzymes are coloured dark green in the image. First, dihydroxyacetone phosphate (or glycerone phosphate) from glycolysis is used by the cytosolic enzyme glycerol-3-phosphate dehydrogenase [NAD(+)] to synthesize sn-glycerol 3-phosphate. Second, the mitochondrial outer membrane enzyme glycerol-3-phosphate acyltransferase esterifies an acyl-group to the sn-1 position of sn-glycerol 3-phosphate to form 1-acyl-sn-glycerol 3-phosphate (lysophosphatidic acid or LPA). The next three steps are localized to the endoplasmic reticulum membrane. The enzyme 1-acyl-sn-glycerol-3-phosphate acyltransferase converts LPA into phosphatidic acid (1,2-diacyl-sn-glycerol 3-phosphate) by esterifying an acyl-group to the sn-2 position of the glycerol backbone. Next, magnesium-dependent phosphatidate phosphatase catalyzes the conversion of phosphatidic acid into diacylglycerol. Last, the enzyme diacylglycerol O-acyltransferase synthesizes triacylglycerol from diacylglycerol and a fatty acyl-CoA.

Steps
1. NADH + Dihydroxyacetone phosphate + Hydrogen Ion => NAD + Glycerol 3-phosphate; catalyst: Glycerol-3-phosphate dehydrogenase [NAD(+)], cytoplasmic (GPD1)
2. Docosanoyl-CoA + Glycerol 3-phosphate => Coenzyme A + LPA(22:0/0:0); catalyst: Glycerol-3-phosphate acyltransferase 1, mitochondrial (GPAM)
3. Anteisoheptadecanoyl-CoA + LPA(22:0/0:0) => Coenzyme A + PA(22:0/a-17:0); catalyst: 1-acyl-sn-glycerol-3-phosphate acyltransferase alpha (AGPAT1)
4. Water + PA(22:0/a-17:0) => DG(22:0/a-17:0/0:0) + Phosphate; catalyst: Phosphatidate phosphatase LPIN1 (LPIN1)
5. Isododecanoyl-CoA + DG(22:0/a-17:0/0:0) => Coenzyme A + TG(22:0/a-17:0/i-12:0); catalyst: Diacylglycerol O-acyltransferase 1 (DGAT1)

Linked pathways
Glycolysis via Dihydroxyacetone phosphate

Proteins
Glycerol-3-phosphate acyltransferase 1, mitochondrial (GPAM, Q9HCL2); Glycerol-3-phosphate dehydrogenase [NAD(+)], cytoplasmic (GPD1, P21695); 1-acyl-sn-glycerol-3-phosphate acyltransferase alpha (AGPAT1, Q99943); Diacylglycerol O-acyltransferase 1 (DGAT1, O75907); Phosphatidate phosphatase LPIN1 (LPIN1, Q14693)

Metabolites
Anteisoheptadecanoyl-CoA; Coenzyme A; DG(22:0/a-17:0/0:0); Dihydroxyacetone phosphate; Docosanoyl-CoA; Glycerol 3-phosphate; Hydrogen Ion; Isododecanoyl-CoA; LPA(22:0/0:0); NAD; NADH; PA(22:0/a-17:0); Phosphate; TG(22:0/a-17:0/i-12:0); Water

References
PMID 18238778, PMID 21873652, PMID 16214399, PMID 8944226, PMID 24549054, PMID 7772607, PMID 14702039, PMID 17974005

Pathway: De Novo Triacylglycerol Biosynthesis TG(22:0/a-17:0/i-12:0) (SMP0036409, PW037311)